A KEGG organism pathway
Organism: Pseudomonas putida KT2440 (Prokaryotes > Bacteria > other Gammaproteobacteria > Pseudomonas)
Genes are placed on KEGG's reference pathway by orthology. The organism may not use every step.

## Reactions
* L-Asparagine => L-Aspartate. L-Asparagine + H2O <=> L-Aspartate + Ammonia (R00485, EC 3.5.1.1). Catalysed by L-asparaginase: ansA (PP_0495), PP_1160.
* 3-Cyano-L-alanine => gamma-Glutamyl-beta-cyanoalanine. 3-Cyano-L-alanine + L-Glutamate <=> gamma-Glutamyl-beta-cyanoalanine + H2O (R03970, EC 2.3.2.2). Catalysed by gamma-glutamyltranspeptidase / glutathione hydrolase: PP_3535, ggt (PP_4659).
* 3-Aminopropiononitrile => gamma-Glutamyl-beta-aminopropiononitrile. 3-Aminopropiononitrile + L-Glutamate <=> gamma-Glutamyl-beta-aminopropiononitrile + H2O (R03971, EC 2.3.2.2). Catalysed by gamma-glutamyltranspeptidase / glutathione hydrolase: PP_3535, ggt.
* Dhurrin => (S)-4-Hydroxymandelonitrile. Dhurrin + H2O <=> (S)-4-Hydroxymandelonitrile + beta-D-Glucose (R10035, EC 3.2.1.21). Catalysed by beta-glucosidase: bglX (PP_1403).
* Glycine <=> L-Serine. 5,10-Methylenetetrahydrofolate + Glycine + H2O <=> Tetrahydrofolate + L-Serine (R00945, EC 2.1.2.1). Catalysed by glycine hydroxymethyltransferase: glyA-I (PP_0322), glyA-II (PP_0671).
* Prunasin => Mandelonitrile. Prunasin + H2O <=> Mandelonitrile + D-Glucose (R02558, EC 3.2.1.21). Catalysed by beta-glucosidase: bglX.
* Amygdalin => Prunasin. Prunasin + D-Glucose <=> Amygdalin + H2O (R02985, EC 3.2.1.21). Catalysed by beta-glucosidase: bglX.
* Lotaustralin => (2R)-2-Hydroxy-2-methylbutanenitrile. Lotaustralin + H2O <=> (2R)-2-Hydroxy-2-methylbutanenitrile + beta-D-Glucose (R10039, EC 3.2.1.21). Catalysed by beta-glucosidase: bglX.
* Linamarin => Acetone cyanohydrin. Linamarin + H2O <=> Acetone cyanohydrin + beta-D-Glucose (R10040, EC 3.2.1.21). Catalysed by beta-glucosidase: bglX.

## Compounds on the reference map, across all species
Ammonia; Glycine; L-Aspartate; L-Serine; L-Phenylalanine; L-Tyrosine; L-Cysteine; L-Asparagine; L-Valine; Glutamate; L-Isoleucine; Formamide; Mandelonitrile; Prunasin; Hydrogen cyanide; Alanine; Linamarin; 3-Cyano-L-alanine; Acetone cyanohydrin; N-Hydroxy-L-tyrosine; (E)-2-Methylpropanal oxime; (S)-4-Hydroxymandelonitrile; (E)-4-Hydroxyphenylacetaldoxime; Dhurrin; 3-Aminopropiononitrile; gamma-Glutamyl-beta-cyanoalanine; alpha-Aminopropiononitrile; gamma-Amino-gamma-cyanobutanoate; gamma-Glutamyl-beta-aminopropiononitrile; Amygdalin; Lotaustralin; N,N-Dihydroxy-L-tyrosine; Phenylacetonitrile; (Z)-Phenylacetaldehyde oxime; (2R)-2-Hydroxy-2-methylbutanenitrile; (E)-2-Methylbutanal oxime; N-Hydroxy-L-phenylalanine; (E)-Phenylacetaldoxime; N,N-Dihydroxy-L-phenylalanine; N-Hydroxy-L-isoleucine; N,N-Dihydroxy-L-isoleucine; (Z)-2-Methylbutanal oxime; N-Hydroxy-L-valine; N,N-Dihydroxy-L-valine; (Z)-2-Methylpropanal oxime

The pathway described above: Cyanoamino acid metabolism - Pseudomonas putida KT2440
KEGG pathway ppu00460
Class: Metabolism > Metabolism of other amino acids

## Related pathways
* Alanine, aspartate and glutamate metabolism; Glycine, serine and threonine metabolism; Cysteine and methionine metabolism; Valine, leucine and isoleucine biosynthesis; Tyrosine metabolism; Phenylalanine metabolism; beta-Alanine metabolism; Selenocompound metabolism; D-Amino acid metabolism; Glutathione metabolism; Nitrogen metabolism
